Pyrimidine metabolism in Lacticaseibacillus paracasei
Subsystem of Lactobacillus paracasei strain 525_LPAR (Tjmoutinho/Lactobacillus), a genome-scale metabolic model of Lacticaseibacillus paracasei. It holds 45 reactions and 41 genes.
The model file names no subsystems; reactions are grouped by the subsystem or pathway that their identifiers have in BiGG, VMH, KEGG or MetaCyc, so a group may be only a fragment of its pathway.

1. ATP:CMP phosphotransferase, EC 2.7.4.14, 2.7.4.25
   ATP + CMP + H+ <-> ADP + CDP  (cytosol)
   Genes: 1597_._26_._peg_._1653

2. 2'-Deoxycytidine diphosphate:oxidized-thioredoxin 2'-oxidoreductase, EC 1.17.4.1
   CDP + trdrd -> H2O + dCDP + trdox  (cytosol)
   Genes: (1597_._26_._peg_._1752 or 1597_._26_._peg_._2152) and (1597_._26_._peg_._1753 or 1597_._26_._peg_._1754 or 1597_._26_._peg_._2151) and (1597_._26_._peg_._2150 or 1597_._26_._peg_._658)

3. ATP:dCDP phosphotransferase, EC 2.7.4.6
   ATP + dCDP <-> ADP + dCTP  (cytosol)
   Genes: 1597_._26_._peg_._667

4. dCTP aminohydrolase (dUMP-forming), EC 3.5.4.30
   2 H2O + dCTP <-> PPi + NH3 + H+ + dUMP  (cytosol)
   Genes: 1597_._26_._peg_._830

5. ATP:deoxyuridine 5'-phosphotransferase, EC 2.7.1.21
   ATP + Deoxyuridine <-> ADP + H+ + dUMP  (cytosol)
   Genes: 1597_._26_._peg_._1303

6. ATP:dUMP phosphotransferase, EC 2.7.4.4, 2.7.4.9
   ATP + H+ + dUMP <-> ADP + dUDP  (cytosol)
   Genes: 1597_._26_._peg_._2861

7. ATP:dUDP phosphotransferase, EC 2.7.4.6
   ATP + dUDP <-> ADP + dUTP  (cytosol)
   Genes: 1597_._26_._peg_._667

8. dUTP nucleotidohydrolase, EC 3.6.1.19, 3.6.1.23
   H2O + dUTP -> PPi + 2 H+ + dUMP  (cytosol)
   Genes: 1597_._26_._peg_._1054 or 1597_._26_._peg_._2976

9. 5,10-Methylenetetrahydrofolate:dUMP C-methyltransferase, EC 2.1.1.45
   5-10-Methylenetetrahydrofolate + dUMP -> dTMP + Dihydrofolate  (cytosol)
   Genes: 1597_._26_._peg_._1662

10. ATP:thymidine 5'-phosphotransferase, EC 2.7.1.21
   ATP + Thymidine <-> ADP + H+ + dTMP  (cytosol)
   Genes: 1597_._26_._peg_._1303

11. ATP:dTMP phosphotransferase, EC 2.7.4.12, 2.7.4.13, 2.7.4.9
   ATP + H+ + dTMP <-> ADP + dTDP  (cytosol)
   Genes: 1597_._26_._peg_._441

12. ATP:dTDP phosphotransferase, EC 2.7.4.6
   ATP + dTDP <-> ADP + TTP  (cytosol)
   Genes: 1597_._26_._peg_._667

13. ATP:dCMP phosphotransferase, EC 2.7.4.14, 2.7.4.25
   ATP + H+ + dCMP <-> ADP + dCDP  (cytosol)
   Genes: 1597_._26_._peg_._1653

14. NADPH:oxidized-thioredoxin oxidoreductase, EC 1.6.4.5, 1.8.1.9
   NADPH + H+ + trdox <-> NADP + trdrd  (cytosol)
   Genes: 1597_._26_._peg_._3018 or 1597_._26_._peg_._587

15. 2'-Deoxyuridine 5'-triphosphate:oxydized-thioredoxin 2'-oxidoreductase, EC 1.17.4.2
   CTP + trdrd -> H2O + dCTP + trdox  (cytosol)
   Genes: 1597_._26_._peg_._553

16. 2'-Deoxyuridine 5'-triphosphate:oxydized-thioredoxin 2'-oxidoreductase, EC 1.17.4.2
   UTP + trdrd -> H2O + dUTP + trdox  (cytosol)
   Genes: 1597_._26_._peg_._553

17. 2'-Deoxyuridine 5'-diphosphate:oxidized-thioredoxin 2'-oxidoreductase, EC 1.17.4.1
   UDP + trdrd -> H2O + dUDP + trdox  (cytosol)
   Genes: (1597_._26_._peg_._1752 or 1597_._26_._peg_._2152) and (1597_._26_._peg_._1753 or 1597_._26_._peg_._1754 or 1597_._26_._peg_._2151) and (1597_._26_._peg_._2150 or 1597_._26_._peg_._658)

18. ATP:CDP phosphotransferase, EC 2.7.4.6
   ATP + CDP <-> ADP + CTP  (cytosol)
   Genes: 1597_._26_._peg_._667

19. UTP:ammonia ligase(ADP-forming), EC 6.3.4.2
   ATP + NH3 + UTP <-> ADP + Phosphate + CTP + 2 H+  (cytosol)
   Genes: 1597_._26_._peg_._2070 or 1597_._26_._peg_._1510

20. dCMP aminohydrolase, EC 3.5.4.12
   H2O + H+ + dCMP -> NH3 + dUMP  (cytosol)
   Genes: 1597_._26_._peg_._801

21. (S)-Dihydroorotate amidohydrolase, EC 3.5.2.3
   H2O + S-Dihydroorotate <-> H+ + N-Carbamoyl-L-aspartate  (cytosol)
   Genes: 1597_._26_._peg_._1736

22. ITP:cytidine 5'-phosphotransferase, EC 2.7.1.48
   ITP + Cytidine <-> CMP + H+ + IDP  (cytosol)
   Genes: 1597_._26_._peg_._1653

23. ITP:uridine 5'-phosphotransferase, EC 2.7.1.48
   ITP + Uridine <-> H+ + IDP + UMP  (cytosol)
   Genes: 1597_._26_._peg_._2821

24. GTP:uridine 5'-phosphotransferase, EC 2.7.1.48
   GTP + Uridine <-> GDP + H+ + UMP  (cytosol)
   Genes: 1597_._26_._peg_._2821

25. ATP:UMP phosphotransferase, EC 2.7.4.14, 2.7.4.22, 2.7.4.4
   ATP + H+ + UMP <-> ADP + UDP  (cytosol)
   Genes: 1597_._26_._peg_._85 or 1597_._26_._peg_._2861

26. ATP:uridine 5'-phosphotransferase, EC 2.7.1.48
   ATP + Uridine <-> ADP + H+ + UMP  (cytosol)
   Genes: 1597_._26_._peg_._2821

27. GTP:cytidine 5'-phosphotransferase, EC 2.7.1.-, 2.7.1.48
   GTP + Cytidine <-> GDP + CMP + H+  (cytosol)
   Genes: 1597_._26_._peg_._2821

28. 2',3'-Cyclic CMP 3'-nucleotidohydrolase, EC 3.1.4.16
   H2O + 2',3'-Cyclic CMP -> H+ + 3'-CMP  (cytosol)
   Genes: 1597_._26_._peg_._1160

29. 2',3'-Cyclic UMP 3'-nucleotidohydrolase, EC 3.1.4.16
   H2O + 2',3'-Cyclic UMP -> H+ + 3'-UMP  (cytosol)
   Genes: 1597_._26_._peg_._1160

30. hydrogen-carbonate:L-glutamine amido-ligase (ADP-forming, carbamate-phosphorylating), EC 6.3.5.5
   H2O + 2 ATP + L-Glutamine + H2CO3 -> 2 ADP + Phosphate + L-Glutamate + 2 H+ + Carbamoylphosphate  (cytosol)
   Genes: 1597_._26_._peg_._1734 and 1597_._26_._peg_._1735

31. Carbamoyl-phosphate:L-aspartate carbamoyltransferase, EC 2.1.3.2
   L-Aspartate + Carbamoylphosphate -> Phosphate + H+ + N-Carbamoyl-L-aspartate  (cytosol)
   Genes: 1597_._26_._peg_._1737

32. ATP:cytidine 5'-phosphotransferase, EC 2.7.1.-, 2.7.1.213, 2.7.1.48
   ATP + Cytidine <-> ADP + CMP + H+  (cytosol)
   Genes: 1597_._26_._peg_._2821

33. Deoxycytidine aminohydrolase, EC 3.5.4.14, 3.5.4.5
   H2O + H+ + Deoxycytidine -> NH3 + Deoxyuridine  (cytosol)
   Genes: 1597_._26_._peg_._830 or 1597_._26_._peg_._2851

34. deoxyuridine:orthophosphate 2-deoxy-D-ribosyltransferase, EC 2.4.2.1, 2.4.2.23, 2.4.2.3
   Phosphate + Deoxyuridine <-> Uracil + deoxyribose-1-phosphate  (cytosol)
   Genes: 1597_._26_._peg_._2325 or 1597_._26_._peg_._388

35. uracil hydro-lyase (adding D-ribose 5-phosphate;pseudouridine-5'-phosphate-forming), EC 3.2.-.-, 4.2.1.70
   Uracil + ribose-5-phosphate -> H2O + Pseudouridine 5'-phosphate  (cytosol)
   Genes: 1597_._26_._peg_._1647 and 1597_._26_._peg_._1740 and 1597_._26_._peg_._2956

36. UMP:diphosphate phospho-alpha-D-ribosyltransferase, EC 2.4.2.9
   Uracil + PRPP -> PPi + H+ + UMP  (cytosol)
   Genes: 1597_._26_._peg_._1298 and 1597_._26_._peg_._1739

37. Uridine:phosphate alpha-D-ribosyltransferase, EC 2.4.2.2, 2.4.2.3
   Phosphate + Uridine <-> Uracil + Ribose 1-phosphate  (cytosol)
   Genes: 1597_._26_._peg_._388

38. Cytidine:orthophosphate alpha-D-ribosyltransferase, EC 2.4.2.2
   Phosphate + Cytidine <-> Cytosine + Ribose 1-phosphate  (cytosol)
   Genes: 1597_._26_._peg_._388

39. (S)-dihydroorotate:fumarate oxidoreductase, EC 1.3.3.1, 1.3.98.1
   O2 + S-Dihydroorotate -> H2O2 + Orotate  (cytosol)
   Genes: 1597_._26_._peg_._2757

40. Orotidine-5'-phosphate:diphosphate phospho-alpha-D-ribosyl-transferase, EC 2.4.2.10
   PRPP + Orotate -> PPi + H+ + Orotidylic acid  (cytosol)
   Genes: 1597_._26_._peg_._1731 or 1597_._26_._peg_._2740

41. orotidine-5'-phosphate carboxy-lyase (UMP-forming), EC 4.1.1.23
   H+ + Orotidylic acid -> CO2 + UMP  (cytosol)
   Genes: 1597_._26_._peg_._1732

42. Cytidine aminohydrolase, EC 3.5.4.5
   H2O + H+ + Cytidine -> NH3 + Uridine  (cytosol)
   Genes: 1597_._26_._peg_._830 or 1597_._26_._peg_._2851

43. ATP:UDP phosphotransferase, EC 2.7.4.6
   ATP + UDP <-> ADP + UTP  (cytosol)
   Genes: 1597_._26_._peg_._667

44. UTP:L-glutamine amido-ligase (ADP-forming), EC 6.3.4.2
   H2O + ATP + L-Glutamine + UTP -> ADP + Phosphate + L-Glutamate + CTP + 2 H+  (cytosol)
   Genes: 1597_._26_._peg_._2070 or 1597_._26_._peg_._1510

45. UTP:cytidine 5'-phosphotransferase, EC 2.7.1.48
   UTP + Cytidine <-> UDP + CMP + H+  (cytosol)
   Genes: 1597_._26_._peg_._2821

Genes: 1597_._26_._peg_._1653, 1597_._26_._peg_._667, 1597_._26_._peg_._553, 1597_._26_._peg_._1732, 1597_._26_._peg_._801, 1597_._26_._peg_._1731, 1597_._26_._peg_._2740, 1597_._26_._peg_._1736, 1597_._26_._peg_._2821, 1597_._26_._peg_._1160, 1597_._26_._peg_._1303, 1597_._26_._peg_._1647, 1597_._26_._peg_._1740, 1597_._26_._peg_._2956, 1597_._26_._peg_._1298, 1597_._26_._peg_._1739, 1597_._26_._peg_._2070, 1597_._26_._peg_._1510, 1597_._26_._peg_._1737, 1597_._26_._peg_._1734, 1597_._26_._peg_._1735, 1597_._26_._peg_._830, 1597_._26_._peg_._388, 1597_._26_._peg_._2861, 1597_._26_._peg_._2851, 1597_._26_._peg_._2757, 1597_._26_._peg_._1752, 1597_._26_._peg_._2152, 1597_._26_._peg_._1753, 1597_._26_._peg_._1754, 1597_._26_._peg_._2151, 1597_._26_._peg_._2150, 1597_._26_._peg_._658, 1597_._26_._peg_._85, 1597_._26_._peg_._2325, 1597_._26_._peg_._1054, 1597_._26_._peg_._2976, 1597_._26_._peg_._441, 1597_._26_._peg_._3018, 1597_._26_._peg_._587, 1597_._26_._peg_._1662